# 2-Oxocarboxylic acid metabolism - Sphingobium chlorophenolicum
KEGG pathway sch01210
Organism: Sphingobium chlorophenolicum (Prokaryotes > Bacteria > Alphaproteobacteria > Sphingobium)
Projected from a reference pathway through KEGG orthologs, so not all of it need apply to this organism.
Class: Pathway map

Valine/isoleucine biosynthesis, pyruvate => valine / 2-oxobutanoate => isoleucine (module M00019, complete in this genome)
Step 1: Pyruvate => (S)-2-Acetolactate. (S)-2-Acetolactate + CO2 <=> 2 Pyruvate (R00226, EC 2.2.1.6). Catalysed by acetolactate synthase I/II/III large subunit: Sphch_0568, Sphch_3354, Sphch_4067; acetolactate synthase I/III small subunit: Sphch_0566.
Step 2: (S)-2-Acetolactate <=> 3-Hydroxy-3-methyl-2-oxobutanoic acid (R05071, EC 1.1.1.86). Catalysed by ketol-acid reductoisomerase: Sphch_0565.
Step 3: 3-Hydroxy-3-methyl-2-oxobutanoic acid => (R)-2,3-Dihydroxy-3-methylbutanoate. (R)-2,3-Dihydroxy-3-methylbutanoate + NADP+ <=> 3-Hydroxy-3-methyl-2-oxobutanoic acid + NADPH + H+ (R04440, EC 1.1.1.86). Catalysed by ketol-acid reductoisomerase: Sphch_0565.
  Alternative to steps 2-3: (S)-2-Acetolactate => (R)-2,3-Dihydroxy-3-methylbutanoate. (R)-2,3-Dihydroxy-3-methylbutanoate + NADP+ <=> (S)-2-Acetolactate + NADPH + H+ (R04439, EC 1.1.1.86). Catalysed by ketol-acid reductoisomerase: Sphch_0565.
Step 4: (R)-2,3-Dihydroxy-3-methylbutanoate => 3-Methyl-2-oxobutanoic acid. (R)-2,3-Dihydroxy-3-methylbutanoate <=> 3-Methyl-2-oxobutanoic acid + H2O (R04441, EC 4.2.1.9). Catalysed by dihydroxy-acid dehydratase: Sphch_2935.
Step 5: 3-Methyl-2-oxobutanoic acid <=> L-Valine. L-Valine + 2-Oxoglutarate <=> 3-Methyl-2-oxobutanoic acid + L-Glutamate (R01214, EC 2.6.1.42). Catalysed by branched-chain amino acid aminotransferase: Sphch_2020.
Step 6: New starting compound: 2-Oxobutanoate => (S)-2-Aceto-2-hydroxybutanoate. Pyruvate + 2-Oxobutanoate <=> (S)-2-Aceto-2-hydroxybutanoate + CO2 (R08648, EC 2.2.1.6). Catalysed by acetolactate synthase I/II/III large subunit: Sphch_0568, Sphch_3354, Sphch_4067; acetolactate synthase I/III small subunit: Sphch_0566.
Step 7: (S)-2-Aceto-2-hydroxybutanoate <=> (R)-3-Hydroxy-3-methyl-2-oxopentanoate (R05069, EC 1.1.1.86). Catalysed by ketol-acid reductoisomerase: Sphch_0565.
Step 8: (R)-3-Hydroxy-3-methyl-2-oxopentanoate => (R)-2,3-Dihydroxy-3-methylpentanoate. (R)-2,3-Dihydroxy-3-methylpentanoate + NADP+ <=> (R)-3-Hydroxy-3-methyl-2-oxopentanoate + NADPH + H+ (R05068, EC 1.1.1.86). Catalysed by ketol-acid reductoisomerase: Sphch_0565.
Step 9: (R)-2,3-Dihydroxy-3-methylpentanoate => (S)-3-Methyl-2-oxopentanoic acid. (R)-2,3-Dihydroxy-3-methylpentanoate <=> (S)-3-Methyl-2-oxopentanoic acid + H2O (R05070, EC 4.2.1.9). Catalysed by dihydroxy-acid dehydratase: Sphch_2935.
Step 10: (S)-3-Methyl-2-oxopentanoic acid <=> L-Isoleucine. L-Isoleucine + 2-Oxoglutarate <=> (S)-3-Methyl-2-oxopentanoic acid + L-Glutamate (R02199, EC 2.6.1.42). Catalysed by branched-chain amino acid aminotransferase: Sphch_2020.

Citrate cycle, first carbon oxidation, oxaloacetate => 2-oxoglutarate (module M00010, complete in this genome)
Step 1: Oxaloacetate + Acetyl-CoA => Citrate. Citrate + CoA <=> Acetyl-CoA + H2O + Oxaloacetate (R00351, EC 2.3.3.1). Catalysed by citrate synthase: Sphch_1748.
Step 2: Citrate => Isocitrate. Citrate <=> cis-Aconitate + H2O (R01325, EC 4.2.1.3). Catalysed by aconitate hydratase A / 2-methylisocitrate dehydratase: Sphch_1144. Then: Isocitrate <=> cis-Aconitate + H2O (R01900, EC 4.2.1.3). Catalysed by aconitate hydratase A / 2-methylisocitrate dehydratase: Sphch_1144. Alternatively: Citrate <=> Isocitrate (R01324, EC 4.2.1.3). Catalysed by aconitate hydratase A / 2-methylisocitrate dehydratase: Sphch_1144.
Step 3: Isocitrate => 2-Oxoglutarate. Isocitrate + NADP+ <=> Oxalosuccinate + NADPH + H+ (R01899, EC 1.1.1.42). Catalysed by isocitrate dehydrogenase: Sphch_1342. Then: Oxalosuccinate <=> 2-Oxoglutarate + CO2 (R00268, EC 1.1.1.42). Catalysed by isocitrate dehydrogenase: Sphch_1342. Alternatively: Isocitrate + NADP+ <=> 2-Oxoglutarate + CO2 + NADPH + H+ (R00267, EC 1.1.1.42). Catalysed by isocitrate dehydrogenase: Sphch_1342.

Ornithine biosynthesis, glutamate => ornithine (module M00028, complete in this genome)
Step 1: L-Glutamate => N-Acetyl-L-glutamate. Acetyl-CoA + L-Glutamate <=> CoA + N-Acetyl-L-glutamate (R00259, EC 2.3.1.1). Catalysed by glutamate N-acetyltransferase / amino-acid N-acetyltransferase: Sphch_0724.
Step 2: N-Acetyl-L-glutamate => N-Acetyl-L-glutamate 5-phosphate. ATP + N-Acetyl-L-glutamate <=> ADP + N-Acetyl-L-glutamate 5-phosphate (R02649, EC 2.7.2.8). Catalysed by acetylglutamate kinase: Sphch_2825.
Step 3: N-Acetyl-L-glutamate 5-phosphate => N-Acetyl-L-glutamate 5-semialdehyde. N-Acetyl-L-glutamate 5-semialdehyde + Orthophosphate + NADP+ <=> N-Acetyl-L-glutamate 5-phosphate + NADPH + H+ (R03443, EC 1.2.1.38). Catalysed by N-acetyl-gamma-glutamyl-phosphate reductase: Sphch_0236.
Step 4: N-Acetyl-L-glutamate 5-semialdehyde => N-Acetylornithine. N-Acetylornithine + 2-Oxoglutarate <=> N-Acetyl-L-glutamate 5-semialdehyde + L-Glutamate (R02283, EC 2.6.1.11). Catalysed by acetylornithine/N-succinyldiaminopimelate aminotransferase: Sphch_2662.
Step 5: N-Acetylornithine => L-Ornithine. N-Acetylornithine + H2O <=> Acetate + L-Ornithine (R00669, EC 3.5.1.16). Catalysed by acetylornithine deacetylase: Sphch_1856. Alternatively: N-Acetylornithine + L-Glutamate <=> L-Ornithine + N-Acetyl-L-glutamate (R02282, EC 2.3.1.35). Catalysed by glutamate N-acetyltransferase / amino-acid N-acetyltransferase: Sphch_0724.

Leucine biosynthesis, 2-oxoisovalerate => 2-oxoisocaproate (module M00432, complete in this genome)
Step 1: 3-Methyl-2-oxobutanoic acid + Acetyl-CoA => alpha-Isopropylmalate. alpha-Isopropylmalate + CoA <=> Acetyl-CoA + 3-Methyl-2-oxobutanoic acid + H2O (R01213, EC 2.3.3.13). Catalysed by 2-isopropylmalate synthase: Sphch_0563.
Step 2: alpha-Isopropylmalate => (2R,3S)-3-Isopropylmalate. alpha-Isopropylmalate <=> 2-Isopropylmaleate + H2O (R03968, EC 4.2.1.33). Catalysed by 3-isopropylmalate/(R)-2-methylmalate dehydratase large subunit: Sphch_2845, Sphch_3291, Sphch_3871; 3-isopropylmalate/(R)-2-methylmalate dehydratase small subunit: Sphch_2847, Sphch_3290, Sphch_3870. Then: (2R,3S)-3-Isopropylmalate <=> 2-Isopropylmaleate + H2O (R04001, EC 4.2.1.33). Catalysed by 3-isopropylmalate/(R)-2-methylmalate dehydratase large subunit: Sphch_2845, Sphch_3291, Sphch_3871; 3-isopropylmalate/(R)-2-methylmalate dehydratase small subunit: Sphch_2847, Sphch_3290, Sphch_3870.
Step 3: (2R,3S)-3-Isopropylmalate => 4-Methyl-2-oxopentanoate. (2R,3S)-3-Isopropylmalate + NAD+ <=> (2S)-2-Isopropyl-3-oxosuccinate + NADH + H+ (R04426, EC 1.1.1.85). Catalysed by 3-isopropylmalate dehydrogenase: Sphch_0371, Sphch_3306. Then: 4-Methyl-2-oxopentanoate + CO2 <=> (2S)-2-Isopropyl-3-oxosuccinate (R01652). Non-enzymatic.

Isoleucine biosynthesis, pyruvate => 2-oxobutanoate (module M00535, partly present)
Step 1: Pyruvate => (R)-2-Methylmalate. Reaction R07399. No gene is listed for this step.
Step 2: (R)-2-Methylmalate => 2-Methylmaleate. (R)-2-Methylmalate <=> 2-Methylmaleate + H2O (R03896, EC 4.2.1.35). Catalysed by 3-isopropylmalate/(R)-2-methylmalate dehydratase large subunit: Sphch_2845, Sphch_3291, Sphch_3871; 3-isopropylmalate/(R)-2-methylmalate dehydratase small subunit: Sphch_2847, Sphch_3290, Sphch_3870.
Step 3: 2-Methylmaleate => D-erythro-3-Methylmalate. 2-Methylmaleate + H2O <=> D-erythro-3-Methylmalate (R03898, EC 4.2.1.35). Catalysed by 3-isopropylmalate/(R)-2-methylmalate dehydratase large subunit: Sphch_2845, Sphch_3291, Sphch_3871; 3-isopropylmalate/(R)-2-methylmalate dehydratase small subunit: Sphch_2847, Sphch_3290, Sphch_3870.
Step 4: D-erythro-3-Methylmalate => 2-Oxobutanoate. 2-Oxobutanoate + CO2 + NADH + H+ <=> D-erythro-3-Methylmalate + NAD+ (R00994, EC 1.1.1.85). Catalysed by 3-isopropylmalate dehydrogenase: Sphch_0371, Sphch_3306.

Further reactions
  L-Aspartate => 4-Phospho-L-aspartate. ATP + L-Aspartate <=> ADP + 4-Phospho-L-aspartate (R00480, EC 2.7.2.4). Catalysed by aspartate kinase: Sphch_1613.
  4-Phospho-L-aspartate => L-Aspartate 4-semialdehyde. L-Aspartate 4-semialdehyde + Orthophosphate + NADP+ <=> 4-Phospho-L-aspartate + NADPH + H+ (R02291, EC 1.2.1.11). Catalysed by aspartate-semialdehyde dehydrogenase: Sphch_0740.
  Links 2-Oxoglutarate + L-Phenylalanine and L-Glutamate + Phenylpyruvate. L-Phenylalanine + 2-Oxoglutarate <=> Phenylpyruvate + L-Glutamate (R00694, EC 2.6.1.1). Catalysed by aspartate aminotransferase: Sphch_1556.
  Links 2-Oxoglutarate + L-Tyrosine and L-Glutamate + 3-(4-Hydroxyphenyl)pyruvate. L-Tyrosine + 2-Oxoglutarate <=> 3-(4-Hydroxyphenyl)pyruvate + L-Glutamate (R00734, EC 2.6.1.1). Catalysed by aspartate aminotransferase: Sphch_1556.
  2-Oxoglutarate => Succinyl-CoA. 2-Oxoglutarate + CoA + NAD+ <=> Succinyl-CoA + CO2 + NADH + H+ (R08549, EC 1.2.1.105). Catalysed by 2-oxoglutarate dehydrogenase E1 component: Sphch_1352; dihydrolipoyl dehydrogenase: Sphch_1064, Sphch_1350, Sphch_3288; 2-oxoglutarate dehydrogenase E2 component (dihydrolipoamide succinyltransferase): Sphch_1351.
  2-Oxoadipate => Glutaryl-CoA. 2-Oxoadipate + CoA + NAD+ <=> Glutaryl-CoA + CO2 + NADH + H+ (R01933, EC 1.2.1.-). Catalysed by dihydrolipoyl dehydrogenase: Sphch_1064, Sphch_1350, Sphch_3288; 2-oxoglutarate dehydrogenase E2 component (dihydrolipoamide succinyltransferase): Sphch_1351.
  Pyruvate => Acetyl-CoA. Pyruvate + CoA + NAD+ <=> Acetyl-CoA + CO2 + NADH + H+ (R00209, EC 1.2.1.104). Catalysed by pyruvate dehydrogenase E1 component subunit alpha: Sphch_0553, Sphch_3731; pyruvate dehydrogenase E1 component subunit beta: Sphch_0554, Sphch_3732; pyruvate dehydrogenase E1 component: Sphch_3447; dihydrolipoyl dehydrogenase: Sphch_1064, Sphch_1350, Sphch_3288; pyruvate dehydrogenase E2 component (dihydrolipoyllysine-residue acetyltransferase): Sphch_1066, Sphch_3446, Sphch_3660.
  3-Methyl-2-oxobutanoic acid => 2-Methylpropanoyl-CoA. 3-Methyl-2-oxobutanoic acid + CoA + NAD+ <=> 2-Methylpropanoyl-CoA + CO2 + NADH + H+ (R01210, EC 1.2.1.25). Catalysed by 2-oxoisovalerate dehydrogenase E1 component subunit alpha: Sphch_1205, Sphch_3285; 2-oxoisovalerate dehydrogenase E1 component subunit beta: Sphch_1204, Sphch_3286; dihydrolipoyl dehydrogenase: Sphch_1064, Sphch_1350, Sphch_3288; 2-oxoisovalerate dehydrogenase E2 component (dihydrolipoyl transacylase): Sphch_1203, Sphch_3287; 2-oxoisovalerate dehydrogenase E1 component: Sphch_3452, Sphch_3973.
  2-Oxobutanoate <=> (S)-2-Aminobutanoate. (S)-2-Aminobutanoate + 2-Oxoglutarate <=> 2-Oxobutanoate + L-Glutamate (R10991, EC 2.6.1.42). Catalysed by branched-chain amino acid aminotransferase: Sphch_2020.
  (S)-3-Methyl-2-oxopentanoic acid => (S)-2-Methylbutanoyl-CoA. (S)-3-Methyl-2-oxopentanoic acid + CoA + NAD+ <=> (S)-2-Methylbutanoyl-CoA + CO2 + NADH + H+ (R03171, EC 1.2.1.25). Catalysed by 2-oxoisovalerate dehydrogenase E1 component subunit alpha: Sphch_1205, Sphch_3285; 2-oxoisovalerate dehydrogenase E1 component subunit beta: Sphch_1204, Sphch_3286; dihydrolipoyl dehydrogenase: Sphch_1064, Sphch_1350, Sphch_3288; 2-oxoisovalerate dehydrogenase E2 component (dihydrolipoyl transacylase): Sphch_1203, Sphch_3287; 2-oxoisovalerate dehydrogenase E1 component: Sphch_3452, Sphch_3973.
  Oxaloacetate <=> L-Aspartate. L-Aspartate + 2-Oxoglutarate <=> Oxaloacetate + L-Glutamate (R00355, EC 2.6.1.1). Catalysed by aspartate aminotransferase: Sphch_1556.
  alpha-Isopropylmalate => (2R,3S)-3-Isopropylmalate. (2R,3S)-3-Isopropylmalate <=> alpha-Isopropylmalate (R10170, EC 4.2.1.33). Catalysed by 3-isopropylmalate/(R)-2-methylmalate dehydratase large subunit: Sphch_2845, Sphch_3291, Sphch_3871; 3-isopropylmalate/(R)-2-methylmalate dehydratase small subunit: Sphch_2847, Sphch_3290, Sphch_3870.
  (2R,3S)-3-Isopropylmalate => 4-Methyl-2-oxopentanoate. (2R,3S)-3-Isopropylmalate + NAD+ <=> 4-Methyl-2-oxopentanoate + CO2 + NADH + H+ (R10052, EC 1.1.1.85). Catalysed by 3-isopropylmalate dehydrogenase: Sphch_0371, Sphch_3306.
  4-Methyl-2-oxopentanoate <=> L-Leucine. L-Leucine + 2-Oxoglutarate <=> 4-Methyl-2-oxopentanoate + L-Glutamate (R01090, EC 2.6.1.42). Catalysed by branched-chain amino acid aminotransferase: Sphch_2020.
  4-Methyl-2-oxopentanoate => 3-Methylbutanoyl-CoA. 4-Methyl-2-oxopentanoate + CoA + NAD+ <=> 3-Methylbutanoyl-CoA + CO2 + NADH + H+ (R01651, EC 1.2.1.25). Catalysed by 2-oxoisovalerate dehydrogenase E1 component subunit alpha: Sphch_1205, Sphch_3285; 2-oxoisovalerate dehydrogenase E1 component subunit beta: Sphch_1204, Sphch_3286; dihydrolipoyl dehydrogenase: Sphch_1064, Sphch_1350, Sphch_3288; 2-oxoisovalerate dehydrogenase E2 component (dihydrolipoyl transacylase): Sphch_1203, Sphch_3287; 2-oxoisovalerate dehydrogenase E1 component: Sphch_3452, Sphch_3973.
  2-(2'-Methylthio)ethylmalic acid <=> 3-(2'-Methylthio)ethylmalic acid (R08620, EC 4.2.1.170). Catalysed by 3-isopropylmalate/(R)-2-methylmalate dehydratase large subunit: Sphch_2845, Sphch_3291, Sphch_3871.
  Links 2-Oxo-5-methylthiopentanoic acid and Homomethionine. 2-Oxo-5-methylthiopentanoic acid + L-Amino acid <=> Homomethionine + 2-Oxo acid (R08622, EC 2.6.1.-). Catalysed by branched-chain amino acid aminotransferase: Sphch_2020.
  2-(3'-Methylthio)propylmalic acid <=> 3-(3'-Methylthio)propylmalic acid (R08624, EC 4.2.1.170). Catalysed by 3-isopropylmalate/(R)-2-methylmalate dehydratase large subunit: Sphch_2845, Sphch_3291, Sphch_3871.
  Links 2-Oxo-6-methylthiohexanoic acid and Dihomomethionine. 2-Oxo-6-methylthiohexanoic acid + L-Amino acid <=> Dihomomethionine + 2-Oxo acid (R08626, EC 2.6.1.-). Catalysed by branched-chain amino acid aminotransferase: Sphch_2020.
  2-(4'-Methylthio)butylmalic acid <=> 3-(4'-Methylthio)butylmalic acid (R08628, EC 4.2.1.170). Catalysed by 3-isopropylmalate/(R)-2-methylmalate dehydratase large subunit: Sphch_2845, Sphch_3291, Sphch_3871.
  2-(5'-Methylthio)pentylmalic acid <=> 3-(5'-Methylthio)pentylmalic acid (R08634, EC 4.2.1.170). Catalysed by 3-isopropylmalate/(R)-2-methylmalate dehydratase large subunit: Sphch_2845, Sphch_3291, Sphch_3871.
  2-(6'-Methylthio)hexylmalic acid <=> 3-(6'-Methylthio)hexylmalic acid (R08641, EC 4.2.1.170). Catalysed by 3-isopropylmalate/(R)-2-methylmalate dehydratase large subunit: Sphch_2845, Sphch_3291, Sphch_3871.
  2-(7'-Methylthio)heptylmalic acid <=> 3-(7'-Methylthio)heptylmalic acid (R08645, EC 4.2.1.170). Catalysed by 3-isopropylmalate/(R)-2-methylmalate dehydratase large subunit: Sphch_2845, Sphch_3291, Sphch_3871.

Modules complete in this genome
  Valine/isoleucine biosynthesis, pyruvate => valine / 2-oxobutanoate => isoleucine (M00019)
  Ornithine biosynthesis, glutamate => ornithine (M00028)
  Citrate cycle, first carbon oxidation, oxaloacetate => 2-oxoglutarate (M00010)
  Citrate cycle, second carbon oxidation, 2-oxoglutarate => oxaloacetate (M00011)
  Leucine biosynthesis, 2-oxoisovalerate => 2-oxoisocaproate (M00432)
  Pyruvate oxidation, pyruvate => acetyl-CoA (M00307)
